EMBL GEMs Mucispirillum schaedleri ASF457: Transport, Outer Membrane Porin
Organism: Mucispirillum schaedleri ASF457
65 reactions and 2 genes.
The model file names no subsystems; reactions are grouped by the subsystem or pathway that their identifiers have in BiGG, VMH, KEGG or MetaCyc, so a group may be only a fragment of its pathway.

1. LalaDgluMdap (tripeptide) transport via diffusion (extracellular to periplasm)
   L-alanine-D-glutamate-meso-2,6-diaminoheptanedioate [extracellular space] <-> L-alanine-D-glutamate-meso-2,6-diaminoheptanedioate [periplasm]

2. LalaDgluMdapDala (pentapeptide) transport via diffusion (extracellular to periplasm)
   L-alanine-D-glutamate-meso-2,6-diaminoheptanedioate-D-alanine [extracellular space] <-> L-alanine-D-glutamate-meso-2,6-diaminoheptanedioate-D-alanine [periplasm]

3. Acetoacetate transport via diffusion (extracellular to periplasm)
   Acetoacetate [extracellular space] <-> Acetoacetate [periplasm]

4. Acetate transport via diffusion (extracellular to periplasm)
   Acetate [extracellular space] <-> Acetate [periplasm]
   Genes: WP_023275048.1

5. Adenine transport via diffusion (extracellular to periplasm)
   Adenine [extracellular space] <-> Adenine [periplasm]

6. D-alanyl-D-alanine (DalaDala) transport via diffusion (extracellular to periplasm)
   D-Alanyl-D-alanine [extracellular space] <-> D-Alanyl-D-alanine [periplasm]

7. L-alanine transport via diffusion (extracellular to periplasm)
   L-Alanine [extracellular space] <-> L-Alanine [periplasm]

8. GlcNAc-anhMurNAc transport via diffusion (extracellular to periplasm)
   N-Acetyl-D-glucosamine(anhydrous)N-Acetylmuramic acid [extracellular space] <-> N-Acetyl-D-glucosamine(anhydrous)N-Acetylmuramic acid [periplasm]

9. L-aspartate transport via diffusion (extracellular to periplasm)
   L-Aspartate [extracellular space] <-> L-Aspartate [periplasm]

10. Butyrate transport via diffusion (extracellular to periplasm)
   Butyrate (n-C4:0) [extracellular space] <-> Butyrate (n-C4:0) [periplasm]
   Genes: WP_023275048.1

11. Calcium (Ca+2) transport via diffusion (extracellular to periplasm), EC 3.6.3.8
   Calcium [extracellular space] <-> Calcium [periplasm]
   Genes: WP_023275048.1

12. Cadmium (Cd+2) transport via diffusion (extracellular to periplasm)
   Cadmium [extracellular space] <-> Cadmium [periplasm]
   Genes: WP_023275048.1

13. Choline transport via diffusion (extracellular to periplasm)
   Choline [extracellular space] <-> Choline [periplasm]

14. Chloride (Cl-1) transport via diffusion (extracellular to periplasm)
   Chloride [extracellular space] <-> Chloride [periplasm]
   Genes: WP_023275048.1

15. CO2 transport via diffusion (extracellular to periplasm)
   CO2 [extracellular space] <-> CO2 [periplasm]
   Genes: WP_023275048.1

16. Cobalt (Co+2) transport via diffusion (extracellular to periplasm)
   Co2+ [extracellular space] <-> Co2+ [periplasm]
   Genes: WP_023275048.1

17. Copper (Cu+2) transport via diffusion (extracellular to periplasm)
   Cu2+ [extracellular space] <-> Cu2+ [periplasm]
   Genes: WP_023275048.1

18. D-Alanine transport via diffusion (extracellular to periplasm)
   D-Alanine [extracellular space] <-> D-Alanine [periplasm]

19. Decanoate transport via diffusion (extracellular to periplasm)
   Decanoate (n-C10:0) [extracellular space] <-> Decanoate (n-C10:0) [periplasm]

20. Ethanolamine transport via diffusion (extracellular)
   Ethanolamine [extracellular space] <-> Ethanolamine [periplasm]

21. Ethanol transport via diffusion (extracellular to periplasm)
   Ethanol [extracellular space] <-> Ethanol [periplasm]
   Genes: WP_023275048.1

22. Iron (II) transport via diffusion (extracellular to periplasm)
   Fe2+ [extracellular space] <-> Fe2+ [periplasm]
   Genes: WP_023275048.1

23. Formate transport via diffusion (extracellular to periplasm)
   Formate [extracellular space] <-> Formate [periplasm]
   Genes: WP_023275048.1

24. Fumarate transport via diffusion (extracellular to periplasm)
   Fumarate [extracellular space] <-> Fumarate [periplasm]

25. Glycero-3-phosphocholine transport via diffusion (extracellular to periplasm)
   Sn-Glycero-3-phosphocholine [extracellular space] <-> Sn-Glycero-3-phosphocholine [periplasm]

26. Glycerophoglycerol transport via diffusion (extracellular to periplasm)
   Glycerophosphoglycerol [extracellular space] <-> Glycerophosphoglycerol [periplasm]

27. Glycero-3-phospho-1-inositol transport via diffusion (extracellular to periplasm)
   Sn-Glycero-3-phospho-1-inositol [extracellular space] <-> Sn-Glycero-3-phospho-1-inositol [periplasm]

28. Glycerophosphserine transport via diffusion (extracellular to periplasm)
   Glycerophosphoserine [extracellular space] <-> Glycerophosphoserine [periplasm]

29. D-glucuronat transport via diffusion (extracellular to periplasm)
   D-Glucuronate [extracellular space] <-> D-Glucuronate [periplasm]
   Genes: WP_023275048.1

30. Glycerol transport via diffusion (extracellular to periplasm)
   Glycerol [extracellular space] <-> Glycerol [periplasm]
   Genes: WP_023275048.1

31. Glycine transport via diffusion (extracellular to periplasm)
   Glycine [extracellular space] <-> Glycine [periplasm]

32. H2O transport via diffusion (extracellular to periplasm)
   H2O [extracellular space] <-> H2O [periplasm]
   Genes: WP_023275048.1 or WP_023275836.1 (can also be spontaneous)

33. H2s transport via diffusion (extracellular to periplasm)
   Hydrogen sulfide [extracellular space] <-> Hydrogen sulfide [periplasm]

34. Hydrogen transport via diffusion (extracellular to periplasm)
   H2 [extracellular space] <-> H2 [periplasm]
   Genes: WP_023275048.1

35. Proton transport via diffusion (extracellular to periplasm)
   H+ [extracellular space] <-> H+ [periplasm]
   Genes: WP_023275048.1

36. Hypoxanthine transport via diffusion (extracellular to periplasm)
   Hypoxanthine [extracellular space] <-> Hypoxanthine [periplasm]
   Genes: WP_023275048.1

37. L-isoleucine transport via diffusion (extracellular to periplasm)
   L-Isoleucine [extracellular space] <-> L-Isoleucine [periplasm]
   Genes: WP_023275048.1

38. Inositol transport via diffusion (extracellular to periplasm)
   Myo-Inositol [extracellular space] <-> Myo-Inositol [periplasm]

39. Potassium transport via diffusion (extracellular to periplasm)
   Potassium [extracellular space] <-> Potassium [periplasm]
   Genes: WP_023275048.1

40. L-leucine transport via diffusion (extracellular to periplasm)
   L-Leucine [extracellular space] <-> L-Leucine [periplasm]
   Genes: WP_023275048.1

41. L-lysine transport via diffusion (extracellular to periplasm)
   L-Lysine [extracellular space] <-> L-Lysine [periplasm]
   Genes: WP_023275048.1

42. Malate transport via diffusion (extracellular to periplasm)
   L-Malate [extracellular space] <-> L-Malate [periplasm]

43. Methanol transport via diffusion (extracellular to periplasm)
   Methanol [extracellular space] <-> Methanol [periplasm]
   Genes: WP_023275048.1

44. Magnesium (Mg+2) transport via diffusion (extracellular to periplasm)
   Magnesium [extracellular space] <-> Magnesium [periplasm]
   Genes: WP_023275048.1

45. Manganese (Mn+2) transport via diffusion (extracellular to periplasm)
   Mn2+ [extracellular space] <-> Mn2+ [periplasm]
   Genes: WP_023275048.1

46. Molybdate transport via diffusion (extracellular to periplasm)
   Molybdate [extracellular space] <-> Molybdate [periplasm]
   Genes: WP_023275048.1

47. Sodium transport via diffusion (extracellular to periplasm)
   Sodium [extracellular space] <-> Sodium [periplasm]
   Genes: WP_023275048.1

48. Ammonia transport via diffusion (extracellular to periplasm)
   Ammonium [extracellular space] <-> Ammonium [periplasm]
   Genes: WP_023275048.1 (can also be spontaneous)

49. Nickel transport via diffusion (extracellular to periplasm)
   Nickel [extracellular space] <-> Nickel [periplasm]
   Genes: WP_023275048.1

50. NMN transport via diffusion (extracellular to periplasm)
   NMN [extracellular space] <-> NMN [periplasm]

51. Nitrite transport via diffusion (extracellular to periplasm)
   Nitrite [extracellular space] <-> Nitrite [periplasm]
   Genes: WP_023275048.1

52. Nitrate transport via diffusion (extracellular to periplasm)
   Nitrate [extracellular space] <-> Nitrate [periplasm]
   Genes: WP_023275048.1

53. Octanoate transport via diffusion (extracellular to periplasm)
   Octanoate (n-C8:0) [extracellular space] <-> Octanoate (n-C8:0) [periplasm]

54. Phosphate transport via diffusion (extracellular to periplasm)
   Phosphate [extracellular space] <-> Phosphate [periplasm]
   Genes: WP_023275048.1

55. Propionate transport via diffusion
   Propionate (n-C3:0) [extracellular space] <-> Propionate (n-C3:0) [periplasm]
   Genes: WP_023275048.1

56. L-proline transport via diffusion (extracellular to periplasm)
   L-Proline [extracellular space] <-> L-Proline [periplasm]

57. Pyruvate transport via diffusion (extracellular to periplasm)
   Pyruvate [extracellular space] <-> Pyruvate [periplasm]
   Genes: WP_023275048.1

58. Sulfite transport via diffusion (extracellular to periplasm)
   Sulfite [extracellular space] <-> Sulfite [periplasm]
   Genes: WP_023275048.1

59. Sulfate transport via diffusion (extracellular to periplasm)
   Sulfate [extracellular space] <-> Sulfate [periplasm]
   Genes: WP_023275048.1

60. Spermidine transport via diffusion (extracellular to periplasm)
   Spermidine [extracellular space] <-> Spermidine [periplasm]

61. L-threonine transport via diffusion (extracellular to periplasm)
   L-Threonine [extracellular space] <-> L-Threonine [periplasm]

62. Thiosulfate transport via diffusion (extracellular to periplasm)
   Thiosulfate [extracellular space] <-> Thiosulfate [periplasm]
   Genes: WP_023275048.1

63. L-valine transport via diffusion (extracellular to periplasm)
   L-Valine [extracellular space] <-> L-Valine [periplasm]
   Genes: WP_023275048.1

64. L-xylulose transport via diffusion (extracellular to periplasm)
   L-Xylulose [extracellular space] <-> L-Xylulose [periplasm]

65. Zinc (Zn+2) transport via diffusion (extracellular to periplasm)
   Zinc [extracellular space] <-> Zinc [periplasm]
   Genes: WP_023275048.1

Genes: WP_023275048.1, WP_023275836.1